One subsystem of Path2Models BMID000000140612, a genome-scale metabolic model of Rhodobacter sphaeroides (strain ATCC 17023 / 2.4.1 / NCIB 8253 / DSM 158): 15 reactions and 22 genes.
The model assigns no subsystems; reactions are grouped by the KEGG pathway of their KEGG reaction, so a group may be only a fragment of its pathway. Arrows are two-way because the pipeline did not curate directions.

- acetate + L-cysteine zwitterion ⇌ O-acetyl-L-serine zwitterion + hydrogen sulfide in the intracellular. O3-acetyl-L-serine:hydrogen-sulfide 2-amino-2-carboxyethyltransferase (EC 2.5.1.47, 2.5.1.49, 2.5.1.65, 4.2.99.8), encoded by RSP_1109 or RSP_2147 or MetaCyc_GJAS_2790_MONOMER or MetaCyc_GJAS_754_MONOMER. KEGG R00897.
- CoA + O-acetyl-L-serine zwitterion ⇌ acetyl-CoA(4-) + L-serine in the intracellular. acetyl-CoA:L-serine O-acetyltransferase (EC 2.3.1.30), encoded by RSP_2481 or RSP_3060 or MetaCyc_GJAS_1101_MONOMER. KEGG R00586.
- O-succinyl-L-homoserinate(1-) + hydrogen sulfide ⇌ homocysteine zwitterion + succinate(2-) in the intracellular. O4-succinyl-L-homoserine:hydrogen sulfide S-(3-amino-3-carboxypropyl)transferase (EC 2.5.1.-, 2.5.1.48, 4.2.99.9), encoded by RSP_1851 or RSP_2917 or MetaCyc_GJAS_445_MONOMER. KEGG R01288.
- CO(2) + ammonioacetaldehyde + succinate(2-) + HSO(3)(-) ⇌ 2-oxoglutarate + taurine + dioxygen in the intracellular. Taurine, 2-oxoglutarate:O2 oxidoreductase (sulfite-forming) (EC 1.14.11.17), encoded by RSP_4012 or MetaCyc_GJAS_3987_MONOMER. KEGG R05320.
- 3 H2O + 3 NADP(+) + hydrogen sulfide ⇌ 3 H(+) + 3 NADPH + HSO(3)(-) in the intracellular. hydrogen-sulfide:NADP+ oxidoreductase (EC 1.8.1.2, 1.8.2.2), encoded by RSP_1942 or MetaCyc_GJAS_540_MONOMER. KEGG R00858.
- H(+) + thioredoxin disulfide + adenosine 3',5'-bisphosphate + HSO(3)(-) ⇌ thioredoxin + 3'-phosphoadenosine-5'-phosphosulfate in the intracellular. adenosine 3',5'-bisphosphate,sulfite:oxidized-thioredoxin oxidoreductase (3'-phosphoadenosine-5'-phosphosulfate -forming) (EC 1.8.4.8), encoded by RSP_1941 or MetaCyc_GJAS_540_MONOMER or MetaCyc_GJAS_539_MONOMER. KEGG R02021.
- H2O + 3'-phosphoadenosine-5'-phosphosulfate ⇌ adenosine 5'-phosphosulfate + phosphate in the intracellular. 3'-Phospho-5'-adenylyl sulfate 3'-phosphohydrolase (EC 3.1.3.7), encoded by RSP_1161. KEGG R00508.
- H(+) + ATP + sulfate ⇌ diphosphate(3-) + adenosine 5'-phosphosulfate in the intracellular. ATP:sulfate adenylyltransferase (EC 2.7.7.4), encoded by RSP_1575 or MetaCyc_GJAS_159_MONOMER. KEGG R00529.
- H(+) + 3'-phosphoadenosine-5'-phosphosulfate + ADP ⇌ adenosine 5'-phosphosulfate + ATP in the intracellular. ATP:adenylylsulfate 3'-phosphotransferase (EC 2.7.1.25), encoded by RSP_1161 or MetaCyc_GJAS_159_MONOMER. KEGG R00509.
- H(+) + sulfate + ADP ⇌ adenosine 5'-phosphosulfate + phosphate in the intracellular. ADP:sulfate adenylyltransferase (EC 2.7.7.5), encoded by RSP_1575. KEGG R00530.
- H2O + adenosine 5'-phosphosulfate ⇌ 2 H(+) + AMP + sulfate in the intracellular. Adenylylsulfate sulfohydrolase (EC 3.6.2.1), encoded by RSP_1575. KEGG R00531.
- 8 H(+) + 3 reduced ferredoxin + HSO(3)(-) ⇌ 3 oxidized ferredoxin + 3 H2O + hydrogen sulfide in the intracellular. Hydrogen-sulfide:ferredoxin oxidoreductase (EC 1.8.7.1), encoded by RSP_1942 or MetaCyc_GJAS_540_MONOMER. KEGG R00859.
- 3 H2O + hydrogen sulfide + an oxidized electron acceptor ⇌ 6 H(+) + AH2 + HSO(3)(-) in the intracellular. hydrogen-sulfide:acceptor oxidoreductase (EC 1.8.99.1), encoded by RSP_1942 or MetaCyc_GJAS_540_MONOMER. KEGG R00861.
- H(+) + hydrogen cyanide + trioxidosulfanidosulfate(1-) ⇌ H(+) + isothiocyanic acid + HSO(3)(-) in the intracellular. thiosulfate:cyanide sulfurtranserase (EC 2.8.1.1), encoded by MetaCyc_GJAS_1198_MONOMER or MetaCyc_GJAS_2560_MONOMER. KEGG R01931.
- CoA + O-succinyl-L-homoserinate(1-) ⇌ L-homoserine zwitterion + succinyl-CoA(5-) in the intracellular. Succinyl-CoA:L-homoserine O-succinyltransferase (EC 2.3.1.46), encoded by RSP_0010. KEGG R01777.

Subsystem: Sulfur metabolism